Peptidoglycan biosynthesis in Parvimonas micra
Subsystem of 33033.16 (emmamglass/ProbioticsAndWomensHealth), a genome-scale metabolic model of Parvimonas micra. It holds 8 reactions and 10 genes.
The model file names no subsystems; reactions are grouped by the subsystem or pathway that their identifiers have in BiGG, VMH, KEGG or MetaCyc, so a group may be only a fragment of its pathway.
Gene identifiers with a prefix, such as halk:CUU95_12670, appear to be sequence matches in KEGG and can belong to other species.

reaction | equation | compartment | EC | gene rule | PMID
rxn03140_c: Udp-N-Acetylmuramoyl-L-Alanyl-D-Glutamyl-L-Lysine:Alanyl-D-Alanine Ligase (Adp-Forming) | UDP-N-acetylmuramoyl-L-alanyl-D-glutamyl-L-lysine + ATP + Ala-Ala <=> UDP-N-acetylmuramoyl-L-alanyl-D-glutamyl-L-lysyl-D-alanyl-D-alanine + ADP + Phosphate + H+ | cytosol | 6.3.2.10 | halk:CUU95_12670 or hmo:HM1_1592 or pmic:NW74_06375 or slac:SKTS_14590 | -
rxn03901_c: Undecaprenyl-diphosphate phosphohydrolase | Bactoprenyl diphosphate + H2O => Undecaprenylphosphate + Phosphate + 2 H+ | cytosol | 3.6.1.27 | pmic:NW74_07055 or asoc:CB4_02489 or sha:SH1489 | -
rxn03903_c: Udpmurac(Oyl-L-Ala-D-Gamma-Glu-L-Lys-D-Ala-D-Ala):Undecaprenyl-Phosphate Phospho-N-Acetylmuramoyl-Pentapeptide-Transferase | UDPMurAc(oyl-L-Ala-D-gamma-Glu-L-Lys-D-Ala-D-Ala) + Undecaprenylphosphate <=> MurAc(oyl-L-Ala-D-gamma-Glu-L-Lys-D-Ala-D-Ala)-diphospho- undecaprenol + UMP | cytosol | 2.7.8.13 | pmic:NW74_02265 | -
rxn03904_c: Udp-N-Acetylmuramoyl-L-Alanyl-Gamma-D-Glutamyl-Meso-2,6-Diaminopimeloyl-D-Alanyl-D-Alanine:Undecaprenyl-Phosphate Phospho-N-Acetylmuramoyl-Pentapeptide-Transferase | Undecaprenylphosphate + UDP-N-acetylmuramoyl-L-alanyl-D-glutamyl-6-carboxy-L-lysyl-D-alanyl- D-alanine <=> UMP + Undecaprenyl-diphospho-N-acetylmuramoyl-L-alanyl-D-glutamyl-meso-2-6-diaminopimeloyl-D-alanyl-D-alanine | cytosol | 2.7.8.13 | pmic:NW74_02265 | -
rxn03408_c: Udp-N-Acetyl-D-Glucosamine:Undecaprenyl-Diphospho-N-Acetylmuramoyl-L-Alanyl-Gamma-D-Glutamyl-Meso-2,6-Diaminopimeloyl-D-Alanyl-D-Alanine 4-Beta-N-Acetylglucosaminlytransferase | Undecaprenyl-diphospho-N-acetylmuramoyl-L-alanyl-D-glutamyl-meso-2-6-diaminopimeloyl-D-alanyl-D-alanine + UDP-N-acetylglucosamine <=> Undecaprenyl-diphospho-N-acetylmuramoyl--N-acetylglucosamine-L-ala-D-glu-meso-2-6-diaminopimeloyl-D-ala-D-ala + UDP | cytosol | 2.4.1.227 | lxy:O159_16300 or pmic:NW74_02280 | -
rxn03933_c: Udp-N-Acetyl-D-Glucosamine:N-Acetyl-Alpha-D-Muramyl(Oyl-L-Ala-Gamma-D-Glu-L-Lys-D-Ala-D-Ala)-Diphosphoundecaprenol 4-Beta-N-Acetylglucosaminlytransferase | MurAc(oyl-L-Ala-D-gamma-Glu-L-Lys-D-Ala-D-Ala)-diphospho- undecaprenol + UDP-N-acetylglucosamine <=> Undecaprenyl-diphospho-N-acetylmuramoyl-(N-acetylglucosamine)-L-alanyl-gamma-D-glutamyl-L-lysyl-D-alanyl-D-alanine + UDP | cytosol | 2.4.1.227 | lxy:O159_16300 or pmic:NW74_02280 | -
rxn02010_c: UDP-N-acetylmuramoyl-L-alanyl-D-glutamate:L-lysine ligase | ATP + L-Lysine + UDP-N-acetylmuramoyl-L-alanyl-D-glutamate => UDP-N-acetylmuramoyl-L-alanyl-gamma-D-glutamyl-L-lysine + ADP + Phosphate + H+ | cytosol | 6.3.2.7 | - | -
rxn03141_c: UDP-N-acetylmuramoyl-L-alanyl-D-glutamyl-L-lysine:alanyl-D-alanine | ATP + Ala-Ala + UDP-N-acetylmuramoyl-L-alanyl-gamma-D-glutamyl-L-lysine => UDPMurAc(oyl-L-Ala-D-gamma-Glu-L-Lys-D-Ala-D-Ala) + ADP + Phosphate + H+ | cytosol | 6.3.2.10 | - | -

Genes: halk:CUU95_12670, hmo:HM1_1592, pmic:NW74_06375, slac:SKTS_14590, lxy:O159_16300, pmic:NW74_02280, pmic:NW74_07055, asoc:CB4_02489, sha:SH1489, pmic:NW74_02265